1408268.58 (emmamglass/Bacterial_Pathogens_GENRE_Database): Terpenoid backbone biosynthesis
Organism: Corynebacterium ulcerans FRC58
13 reactions and 11 genes.
The model file names no subsystems; reactions are grouped by the subsystem or pathway that their identifiers have in BiGG, VMH, KEGG or MetaCyc, so a group may be only a fragment of its pathway.
Gene identifiers with a prefix, such as cuq:Cul210931_0726, appear to be sequence matches in KEGG and can belong to other species.

- 4--cytidine5-diphospho-2-C-methyl-D-erythritol + ATP ⇌ 2-phospho-4--cytidine5-diphospho-2-C-methyl-D-erythritol + ADP + H+ in the cytosol. Cdp-Me Kinase (EC 2.7.1.148), encoded by cuq:Cul210931_0726.
- 2-C-methyl-D-erythritol2-4-cyclodiphosphate + CMP → 2-phospho-4--cytidine5-diphospho-2-C-methyl-D-erythritol in the cytosol. 2-C-methyl-D-erythritol 2,4-cyclodiphosphate synthase (EC 4.6.1.12), encoded by cul:CULC22_01987.
- 2 H+ + 2-C-methyl-D-erythritol2-4-cyclodiphosphate + 2 Reducedferredoxin ⇌ H2O + 1-Hydroxy-2-methyl-2-butenyl 4-diphosphate + 2 Oxidizedferredoxin in the cytosol. (E)-4-hydroxy-3-methylbut-2-en-1-yl-diphosphate:oxidized ferredoxin (EC 1.17.7.1), encoded by cul:CULC22_01410.
- 1-Hydroxy-2-methyl-2-butenyl 4-diphosphate + NADH + H+ → DMAPP + H2O + NAD in the cytosol. (E)-4-hydroxy-3-methylbut-2-en-1-yl diphosphate reductase (EC 1.17.1.2), encoded by cuq:Cul210931_0790 or mtho:MOTHE_c13140.
- Isopentenyldiphosphate ⇌ DMAPP in the cytosol. Isopentenylpyrophosphate Isomerase (EC 5.3.3.2), encoded by cul:CULC22_01639.
- Isopentenyldiphosphate + DMAPP → PPi + H+ + Geranyldiphosphate in the cytosol. (2E,6E)-farnesyl diphosphate synthetase (EC 2.5.1.1), encoded by cuc:CULC809_01511.
- Geranyldiphosphate + Isopentenyldiphosphate → PPi + H+ + Farnesyldiphosphate in the cytosol. (2E,6E)-farnesyl diphosphate synthase (EC 2.5.1.10), encoded by cuc:CULC809_01511.
- Isopentenyldiphosphate + Farnesyldiphosphate → PPi + H+ + Geranylgeranyl diphosphate in the cytosol. Trans,Trans-Farnesyl-Diphosphate:Isopentenyl-Diphosphate Farnesyltranstransferase (EC 2.5.1.29), encoded by cuc:CULC809_01511.
- 4 Isopentenyldiphosphate + Farnesyldiphosphate → all-trans-Heptaprenyl diphosphate + 4 PPi + 4 H+ in the cytosol. Heppp Synthase (EC 2.5.1.30), encoded by cul:CULC22_00353.
- Isopentenyldiphosphate + Geranyldiphosphate → (2Z,6E)-Farnesyl diphosphate + PPi + H+ in the cytosol. Z-farnesyl diphosphate synthase (EC 2.5.1.68), encoded by cuc:CULC809_00769.
- NADPH + H+ + 1-Hydroxy-2-methyl-2-butenyl 4-diphosphate → Isopentenyldiphosphate + H2O + NADP in the cytosol. (E)-4-hydroxy-3-methylbut-2-en-1-yl diphosphate reductase (EC 1.17.1.2), encoded by cuq:Cul210931_0790 or mtho:MOTHE_c13140.
- trans,trans,cis-Geranylgeranyl diphosphate + 7 Isopentenyldiphosphate → 7 PPi + 7 H+ + Bactoprenyl diphosphate in the cytosol. Di-Trans,Poly-Cis-Decaprenyl-Diphosphate:Isopentenyl-Diphosphate (EC 2.5.1.31), encoded by cul:CULC22_01621.
- 2-C-methyl-D-erythritol4-phosphate + NADP ⇌ 1-deoxy-D-xylulose5-phosphate + NADPH + H+ in the cytosol. 1-Deoxy-D-xylulose-5-phosphate isomeroreductase (EC 1.1.1.267), encoded by cul:CULC22_01412.

Genes: cuq:Cul210931_0790, mtho:MOTHE_c13140, cuq:Cul210931_0726, cul:CULC22_01621, cul:CULC22_01987, cul:CULC22_01639, cul:CULC22_01410, cul:CULC22_01412, cuc:CULC809_01511, cuc:CULC809_00769, cul:CULC22_00353